Path2Models BMID000000140584: Reactions with no subsystem (part 13 of 27)
Organism: Clostridium botulinum BKT015925
572 reactions and 12364 genes.

reaction | equation | compartment | EC | gene rule | PMID
MNXR61478_i | H2O + oxaloacetate + propanoyl-CoA <-> H(+) + CoA + (2S,3S)-2-methylcitrate(3-) | intracellular | 2.3.3.5 | MetaCyc_GHKW_2011_MONOMER or MetaCyc_GHKW_2011_MONOMER_100 or MetaCyc_GHKW_2011_MONOMER_101 or MetaCyc_GHKW_2011_MONOMER_102 or MetaCyc_GHKW_2011_MONOMER_103 or MetaCyc_GHKW_2011_MONOMER_104 or MetaCyc_GHKW_2011_MONOMER_105 or MetaCyc_GHKW_2011_MONOMER_106 or MetaCyc_GHKW_2011_MONOMER_107 or MetaCyc_GHKW_2011_MONOMER_108 or MetaCyc_GHKW_2011_MONOMER_109 or MetaCyc_GHKW_2011_MONOMER_110 or MetaCyc_GHKW_2011_MONOMER_111 or MetaCyc_GHKW_2011_MONOMER_112 or MetaCyc_GHKW_2011_MONOMER_113 or MetaCyc_GHKW_2011_MONOMER_114 or MetaCyc_GHKW_2011_MONOMER_115 or MetaCyc_GHKW_2011_MONOMER_116 or MetaCyc_GHKW_2011_MONOMER_117 or MetaCyc_GHKW_2011_MONOMER_118 or MetaCyc_GHKW_2011_MONOMER_119 or MetaCyc_GHKW_2011_MONOMER_120 or MetaCyc_GHKW_2011_MONOMER_121 or MetaCyc_GHKW_2011_MONOMER_122 or MetaCyc_GHKW_2011_MONOMER_123 or MetaCyc_GHKW_2011_MONOMER_124 or MetaCyc_GHKW_2011_MONOMER_125 or MetaCyc_GHKW_2011_MONOMER_126 or MetaCyc_GHKW_2011_MONOMER_127 or MetaCyc_GHKW_2011_MONOMER_128 or MetaCyc_GHKW_2011_MONOMER_129 or MetaCyc_GHKW_2011_MONOMER_130 or MetaCyc_GHKW_2011_MONOMER_131 or MetaCyc_GHKW_2011_MONOMER_132 or MetaCyc_GHKW_2011_MONOMER_133 or MetaCyc_GHKW_2011_MONOMER_134 or MetaCyc_GHKW_2011_MONOMER_135 or MetaCyc_GHKW_2011_MONOMER_136 or MetaCyc_GHKW_2011_MONOMER_137 or MetaCyc_GHKW_2011_MONOMER_138 or MetaCyc_GHKW_2011_MONOMER_139 or MetaCyc_GHKW_2011_MONOMER_140 or MetaCyc_GHKW_2011_MONOMER_141 or MetaCyc_GHKW_2011_MONOMER_142 or MetaCyc_GHKW_2011_MONOMER_143 or MetaCyc_GHKW_2011_MONOMER_144 or MetaCyc_GHKW_2011_MONOMER_145 or MetaCyc_GHKW_2011_MONOMER_146 or MetaCyc_GHKW_2011_MONOMER_147 or MetaCyc_GHKW_2011_MONOMER_148 or MetaCyc_GHKW_2011_MONOMER_149 or MetaCyc_GHKW_2011_MONOMER_150 or MetaCyc_GHKW_2011_MONOMER_151 or MetaCyc_GHKW_2011_MONOMER_152 or MetaCyc_GHKW_2011_MONOMER_153 or MetaCyc_GHKW_2011_MONOMER_154 or MetaCyc_GHKW_2011_MONOMER_155 or MetaCyc_GHKW_2011_MONOMER_156 or MetaCyc_GHKW_2011_MONOMER_157 or MetaCyc_GHKW_2011_MONOMER_158 or MetaCyc_GHKW_2011_MONOMER_159 or MetaCyc_GHKW_2011_MONOMER_160 or MetaCyc_GHKW_2011_MONOMER_161 or MetaCyc_GHKW_2011_MONOMER_162 or MetaCyc_GHKW_2011_MONOMER_163 or MetaCyc_GHKW_2011_MONOMER_164 or MetaCyc_GHKW_2011_MONOMER_165 or MetaCyc_GHKW_2011_MONOMER_166 or MetaCyc_GHKW_2011_MONOMER_167 or MetaCyc_GHKW_2011_MONOMER_168 or MetaCyc_GHKW_2011_MONOMER_169 or MetaCyc_GHKW_2011_MONOMER_170 or MetaCyc_GHKW_2011_MONOMER_171 or MetaCyc_GHKW_2011_MONOMER_172 or MetaCyc_GHKW_2011_MONOMER_173 or MetaCyc_GHKW_2011_MONOMER_174 or MetaCyc_GHKW_2011_MONOMER_175 or MetaCyc_GHKW_2011_MONOMER_176 or MetaCyc_GHKW_2011_MONOMER_177 or MetaCyc_GHKW_2011_MONOMER_178 or MetaCyc_GHKW_2011_MONOMER_179 or MetaCyc_GHKW_2011_MONOMER_180 or MetaCyc_GHKW_2011_MONOMER_181 or MetaCyc_GHKW_2011_MONOMER_182 or MetaCyc_GHKW_2011_MONOMER_183 or MetaCyc_GHKW_2011_MONOMER_184 or MetaCyc_GHKW_2011_MONOMER_185 or MetaCyc_GHKW_2011_MONOMER_186 or MetaCyc_GHKW_2011_MONOMER_187 or MetaCyc_GHKW_2011_MONOMER_188 or MetaCyc_GHKW_2011_MONOMER_189 or MetaCyc_GHKW_2011_MONOMER_190 or MetaCyc_GHKW_2011_MONOMER_191 or MetaCyc_GHKW_2011_MONOMER_192 or MetaCyc_GHKW_2011_MONOMER_193 or MetaCyc_GHKW_2011_MONOMER_194 or MetaCyc_GHKW_2011_MONOMER_195 or MetaCyc_GHKW_2011_MONOMER_196 or MetaCyc_GHKW_2011_MONOMER_197 or MetaCyc_GHKW_2011_MONOMER_198 or MetaCyc_GHKW_2011_MONOMER_199 or MetaCyc_GHKW_2011_MONOMER_200 or MetaCyc_GHKW_2011_MONOMER_201 or MetaCyc_GHKW_2011_MONOMER_202 or MetaCyc_GHKW_2011_MONOMER_203 or MetaCyc_GHKW_2011_MONOMER_204 or MetaCyc_GHKW_2011_MONOMER_205 or MetaCyc_GHKW_2011_MONOMER_206 or MetaCyc_GHKW_2011_MONOMER_207 or MetaCyc_GHKW_2011_MONOMER_208 or MetaCyc_GHKW_2011_MONOMER_209 or MetaCyc_GHKW_2011_MONOMER_210 or MetaCyc_GHKW_2011_MONOMER_211 or MetaCyc_GHKW_2011_MONOMER_212 or MetaCyc_GHKW_2011_MONOMER_213 or MetaCyc_GHKW_2011_MONOMER_214 or MetaCyc_GHKW_2011_MONOMER_215 or MetaCyc_GHKW_2011_MONOMER_216 or MetaCyc_GHKW_2011_MONOMER_217 or MetaCyc_GHKW_2011_MONOMER_218 or MetaCyc_GHKW_2011_MONOMER_219 or MetaCyc_GHKW_2011_MONOMER_220 or MetaCyc_GHKW_2011_MONOMER_221 or MetaCyc_GHKW_2011_MONOMER_222 or MetaCyc_GHKW_2011_MONOMER_223 or MetaCyc_GHKW_2011_MONOMER_224 or MetaCyc_GHKW_2011_MONOMER_225 or MetaCyc_GHKW_2011_MONOMER_226 or MetaCyc_GHKW_2011_MONOMER_227 or MetaCyc_GHKW_2011_MONOMER_228 or MetaCyc_GHKW_2011_MONOMER_229 or MetaCyc_GHKW_2011_MONOMER_230 or MetaCyc_GHKW_2011_MONOMER_231 or MetaCyc_GHKW_2011_MONOMER_232 or MetaCyc_GHKW_2011_MONOMER_233 or MetaCyc_GHKW_2011_MONOMER_234 or MetaCyc_GHKW_2011_MONOMER_235 or MetaCyc_GHKW_2011_MONOMER_236 or MetaCyc_GHKW_2011_MONOMER_237 or MetaCyc_GHKW_2011_MONOMER_238 or MetaCyc_GHKW_2011_MONOMER_239 or MetaCyc_GHKW_2011_MONOMER_240 or MetaCyc_GHKW_2011_MONOMER_241 or MetaCyc_GHKW_2011_MONOMER_242 or MetaCyc_GHKW_2011_MONOMER_243 or MetaCyc_GHKW_2011_MONOMER_244 or MetaCyc_GHKW_2011_MONOMER_245 or MetaCyc_GHKW_2011_MONOMER_246 or MetaCyc_GHKW_2011_MONOMER_247 or MetaCyc_GHKW_2011_MONOMER_248 or MetaCyc_GHKW_2011_MONOMER_249 or MetaCyc_GHKW_2011_MONOMER_250 or MetaCyc_GHKW_2011_MONOMER_251 or MetaCyc_GHKW_2011_MONOMER_252 or MetaCyc_GHKW_2011_MONOMER_253 or MetaCyc_GHKW_2011_MONOMER_254 or MetaCyc_GHKW_2011_MONOMER_255 or MetaCyc_GHKW_2011_MONOMER_256 or MetaCyc_GHKW_2011_MONOMER_257 or MetaCyc_GHKW_2011_MONOMER_258 or MetaCyc_GHKW_2011_MONOMER_259 or MetaCyc_GHKW_2011_MONOMER_260 or MetaCyc_GHKW_2011_MONOMER_261 or MetaCyc_GHKW_2011_MONOMER_262 or MetaCyc_GHKW_2011_MONOMER_263 or MetaCyc_GHKW_2011_MONOMER_264 or MetaCyc_GHKW_2011_MONOMER_265 or MetaCyc_GHKW_2011_MONOMER_266 or MetaCyc_GHKW_2011_MONOMER_267 or MetaCyc_GHKW_2011_MONOMER_268 or MetaCyc_GHKW_2011_MONOMER_269 or MetaCyc_GHKW_2011_MONOMER_270 or MetaCyc_GHKW_2011_MONOMER_271 or MetaCyc_GHKW_2011_MONOMER_272 or MetaCyc_GHKW_2011_MONOMER_273 or MetaCyc_GHKW_2011_MONOMER_274 or MetaCyc_GHKW_2011_MONOMER_275 or MetaCyc_GHKW_2011_MONOMER_276 or MetaCyc_GHKW_2011_MONOMER_277 or MetaCyc_GHKW_2011_MONOMER_278 or MetaCyc_GHKW_2011_MONOMER_279 or MetaCyc_GHKW_2011_MONOMER_280 or MetaCyc_GHKW_2011_MONOMER_281 or MetaCyc_GHKW_2011_MONOMER_282 or MetaCyc_GHKW_2011_MONOMER_283 or MetaCyc_GHKW_2011_MONOMER_284 or MetaCyc_GHKW_2011_MONOMER_285 or MetaCyc_GHKW_2011_MONOMER_286 or MetaCyc_GHKW_2011_MONOMER_287 or MetaCyc_GHKW_2011_MONOMER_288 or MetaCyc_GHKW_2011_MONOMER_289 or MetaCyc_GHKW_2011_MONOMER_290 or MetaCyc_GHKW_2011_MONOMER_291 or MetaCyc_GHKW_2011_MONOMER_292 or MetaCyc_GHKW_2011_MONOMER_293 or MetaCyc_GHKW_2011_MONOMER_294 or MetaCyc_GHKW_2011_MONOMER_295 or MetaCyc_GHKW_2011_MONOMER_296 or MetaCyc_GHKW_2011_MONOMER_297 or MetaCyc_GHKW_2011_MONOMER_298 or MetaCyc_GHKW_2011_MONOMER_299 or MetaCyc_GHKW_2011_MONOMER_300 or MetaCyc_GHKW_2011_MONOMER_301 or MetaCyc_GHKW_2011_MONOMER_302 or MetaCyc_GHKW_2011_MONOMER_303 or MetaCyc_GHKW_2011_MONOMER_304 or MetaCyc_GHKW_2011_MONOMER_305 or MetaCyc_GHKW_2011_MONOMER_306 or MetaCyc_GHKW_2011_MONOMER_307 or MetaCyc_GHKW_2011_MONOMER_308 or MetaCyc_GHKW_2011_MONOMER_309 or MetaCyc_GHKW_2011_MONOMER_310 or MetaCyc_GHKW_2011_MONOMER_311 or MetaCyc_GHKW_2011_MONOMER_312 or MetaCyc_GHKW_2011_MONOMER_313 or MetaCyc_GHKW_2011_MONOMER_314 or MetaCyc_GHKW_2011_MONOMER_315 or MetaCyc_GHKW_2011_MONOMER_316 or MetaCyc_GHKW_2011_MONOMER_317 or MetaCyc_GHKW_2011_MONOMER_318 or MetaCyc_GHKW_2011_MONOMER_319 or MetaCyc_GHKW_2011_MONOMER_320 or MetaCyc_GHKW_2011_MONOMER_321 or MetaCyc_GHKW_2011_MONOMER_322 or MetaCyc_GHKW_2011_MONOMER_323 or MetaCyc_GHKW_2011_MONOMER_324 or MetaCyc_GHKW_2011_MONOMER_325 or MetaCyc_GHKW_2011_MONOMER_326 or MetaCyc_GHKW_2011_MONOMER_327 or MetaCyc_GHKW_2011_MONOMER_328 or MetaCyc_GHKW_2011_MONOMER_329 or MetaCyc_GHKW_2011_MONOMER_330 or MetaCyc_GHKW_2011_MONOMER_331 or MetaCyc_GHKW_2011_MONOMER_332 or MetaCyc_GHKW_2011_MONOMER_333 or MetaCyc_GHKW_2011_MONOMER_334 or MetaCyc_GHKW_2011_MONOMER_335 or MetaCyc_GHKW_2011_MONOMER_336 or MetaCyc_GHKW_2011_MONOMER_337 or MetaCyc_GHKW_2011_MONOMER_338 or MetaCyc_GHKW_2011_MONOMER_339 or MetaCyc_GHKW_2011_MONOMER_340 or MetaCyc_GHKW_2011_MONOMER_341 or MetaCyc_GHKW_2011_MONOMER_342 or MetaCyc_GHKW_2011_MONOMER_343 or MetaCyc_GHKW_2011_MONOMER_344 or MetaCyc_GHKW_2011_MONOMER_345 or MetaCyc_GHKW_2011_MONOMER_346 or MetaCyc_GHKW_2011_MONOMER_347 or MetaCyc_GHKW_2011_MONOMER_348 or MetaCyc_GHKW_2011_MONOMER_349 or MetaCyc_GHKW_2011_MONOMER_350 or MetaCyc_GHKW_2011_MONOMER_351 or MetaCyc_GHKW_2011_MONOMER_352 or MetaCyc_GHKW_2011_MONOMER_353 or MetaCyc_GHKW_2011_MONOMER_354 or MetaCyc_GHKW_2011_MONOMER_355 or MetaCyc_GHKW_2011_MONOMER_356 or MetaCyc_GHKW_2011_MONOMER_357 or MetaCyc_GHKW_2011_MONOMER_358 or MetaCyc_GHKW_2011_MONOMER_359 or MetaCyc_GHKW_2011_MONOMER_360 or MetaCyc_GHKW_2011_MONOMER_361 or MetaCyc_GHKW_2011_MONOMER_362 or MetaCyc_GHKW_2011_MONOMER_363 or MetaCyc_GHKW_2011_MONOMER_364 or MetaCyc_GHKW_2011_MONOMER_365 or MetaCyc_GHKW_2011_MONOMER_366 or MetaCyc_GHKW_2011_MONOMER_367 or MetaCyc_GHKW_2011_MONOMER_368 or MetaCyc_GHKW_2011_MONOMER_369 or MetaCyc_GHKW_2011_MONOMER_370 or MetaCyc_GHKW_2011_MONOMER_371 or MetaCyc_GHKW_2011_MONOMER_372 or MetaCyc_GHKW_2011_MONOMER_373 or MetaCyc_GHKW_2011_MONOMER_374 or MetaCyc_GHKW_2011_MONOMER_375 or MetaCyc_GHKW_2011_MONOMER_376 or MetaCyc_GHKW_2011_MONOMER_377 or MetaCyc_GHKW_2011_MONOMER_378 or MetaCyc_GHKW_2011_MONOMER_379 or MetaCyc_GHKW_2011_MONOMER_380 or MetaCyc_GHKW_2011_MONOMER_381 or MetaCyc_GHKW_2011_MONOMER_382 or MetaCyc_GHKW_2011_MONOMER_383 or MetaCyc_GHKW_2011_MONOMER_384 or MetaCyc_GHKW_2011_MONOMER_385 or MetaCyc_GHKW_2011_MONOMER_386 or MetaCyc_GHKW_2011_MONOMER_387 or MetaCyc_GHKW_2011_MONOMER_388 or MetaCyc_GHKW_2011_MONOMER_389 or MetaCyc_GHKW_2011_MONOMER_390 or MetaCyc_GHKW_2011_MONOMER_391 or MetaCyc_GHKW_2011_MONOMER_392 or MetaCyc_GHKW_2011_MONOMER_393 or MetaCyc_GHKW_2011_MONOMER_394 or MetaCyc_GHKW_2011_MONOMER_395 or MetaCyc_GHKW_2011_MONOMER_396 or MetaCyc_GHKW_2011_MONOMER_397 or MetaCyc_GHKW_2011_MONOMER_398 or MetaCyc_GHKW_2011_MONOMER_399 or MetaCyc_GHKW_2011_MONOMER_400 or MetaCyc_GHKW_2011_MONOMER_401 or MetaCyc_GHKW_2011_MONOMER_402 or MetaCyc_GHKW_2011_MONOMER_403 or MetaCyc_GHKW_2011_MONOMER_404 or MetaCyc_GHKW_2011_MONOMER_405 or MetaCyc_GHKW_2011_MONOMER_406 or MetaCyc_GHKW_2011_MONOMER_407 or MetaCyc_GHKW_2011_MONOMER_408 or MetaCyc_GHKW_2011_MONOMER_409 or MetaCyc_GHKW_2011_MONOMER_410 or MetaCyc_GHKW_2011_MONOMER_411 or MetaCyc_GHKW_2011_MONOMER_412 or MetaCyc_GHKW_2011_MONOMER_413 or MetaCyc_GHKW_2011_MONOMER_414 or MetaCyc_GHKW_2011_MONOMER_415 or MetaCyc_GHKW_2011_MONOMER_416 or MetaCyc_GHKW_2011_MONOMER_417 or MetaCyc_GHKW_2011_MONOMER_418 or MetaCyc_GHKW_2011_MONOMER_419 or MetaCyc_GHKW_2011_MONOMER_420 or MetaCyc_GHKW_2011_MONOMER_421 or MetaCyc_GHKW_2011_MONOMER_422 or MetaCyc_GHKW_2011_MONOMER_423 or MetaCyc_GHKW_2011_MONOMER_424 or MetaCyc_GHKW_2011_MONOMER_425 or MetaCyc_GHKW_2011_MONOMER_426 or MetaCyc_GHKW_2011_MONOMER_427 or MetaCyc_GHKW_2011_MONOMER_428 or MetaCyc_GHKW_2011_MONOMER_429 or MetaCyc_GHKW_2011_MONOMER_430 or MetaCyc_GHKW_2011_MONOMER_431 or MetaCyc_GHKW_2011_MONOMER_432 or MetaCyc_GHKW_2011_MONOMER_433 or MetaCyc_GHKW_2011_MONOMER_434 or MetaCyc_GHKW_2011_MONOMER_435 or MetaCyc_GHKW_2011_MONOMER_436 or MetaCyc_GHKW_2011_MONOMER_437 or MetaCyc_GHKW_2011_MONOMER_438 or MetaCyc_GHKW_2011_MONOMER_439 or MetaCyc_GHKW_2011_MONOMER_440 or MetaCyc_GHKW_2011_MONOMER_441 or MetaCyc_GHKW_2011_MONOMER_442 or MetaCyc_GHKW_2011_MONOMER_443 or MetaCyc_GHKW_2011_MONOMER_444 or MetaCyc_GHKW_2011_MONOMER_445 or MetaCyc_GHKW_2011_MONOMER_446 or MetaCyc_GHKW_2011_MONOMER_447 or MetaCyc_GHKW_2011_MONOMER_448 or MetaCyc_GHKW_2011_MONOMER_449 or MetaCyc_GHKW_2011_MONOMER_450 or MetaCyc_GHKW_2011_MONOMER_451 or MetaCyc_GHKW_2011_MONOMER_452 or MetaCyc_GHKW_2011_MONOMER_453 or MetaCyc_GHKW_2011_MONOMER_454 or MetaCyc_GHKW_2011_MONOMER_455 or MetaCyc_GHKW_2011_MONOMER_456 or MetaCyc_GHKW_2011_MONOMER_457 or MetaCyc_GHKW_2011_MONOMER_458 or MetaCyc_GHKW_2011_MONOMER_459 or MetaCyc_GHKW_2011_MONOMER_460 or MetaCyc_GHKW_2011_MONOMER_461 or MetaCyc_GHKW_2011_MONOMER_462 or MetaCyc_GHKW_2011_MONOMER_463 or MetaCyc_GHKW_2011_MONOMER_464 or MetaCyc_GHKW_2011_MONOMER_465 or MetaCyc_GHKW_2011_MONOMER_466 or MetaCyc_GHKW_2011_MONOMER_467 or MetaCyc_GHKW_2011_MONOMER_468 or MetaCyc_GHKW_2011_MONOMER_469 or MetaCyc_GHKW_2011_MONOMER_470 or MetaCyc_GHKW_2011_MONOMER_471 or MetaCyc_GHKW_2011_MONOMER_472 or MetaCyc_GHKW_2011_MONOMER_473 or MetaCyc_GHKW_2011_MONOMER_474 or MetaCyc_GHKW_2011_MONOMER_475 or MetaCyc_GHKW_2011_MONOMER_476 or MetaCyc_GHKW_2011_MONOMER_477 or MetaCyc_GHKW_2011_MONOMER_478 or MetaCyc_GHKW_2011_MONOMER_479 or MetaCyc_GHKW_2011_MONOMER_480 or MetaCyc_GHKW_2011_MONOMER_481 or MetaCyc_GHKW_2011_MONOMER_482 or MetaCyc_GHKW_2011_MONOMER_483 or MetaCyc_GHKW_2011_MONOMER_484 or MetaCyc_GHKW_2011_MONOMER_485 or MetaCyc_GHKW_2011_MONOMER_486 or MetaCyc_GHKW_2011_MONOMER_487 or MetaCyc_GHKW_2011_MONOMER_488 or MetaCyc_GHKW_2011_MONOMER_489 or MetaCyc_GHKW_2011_MONOMER_490 or MetaCyc_GHKW_2011_MONOMER_491 or MetaCyc_GHKW_2011_MONOMER_492 or MetaCyc_GHKW_2011_MONOMER_493 or MetaCyc_GHKW_2011_MONOMER_494 or MetaCyc_GHKW_2011_MONOMER_495 or MetaCyc_GHKW_2011_MONOMER_496 or MetaCyc_GHKW_2011_MONOMER_497 or MetaCyc_GHKW_2011_MONOMER_498 or MetaCyc_GHKW_2011_MONOMER_499 or MetaCyc_GHKW_2011_MONOMER_500 or MetaCyc_GHKW_2011_MONOMER_501 or MetaCyc_GHKW_2011_MONOMER_502 or MetaCyc_GHKW_2011_MONOMER_503 or MetaCyc_GHKW_2011_MONOMER_504 or MetaCyc_GHKW_2011_MONOMER_505 or MetaCyc_GHKW_2011_MONOMER_506 or MetaCyc_GHKW_2011_MONOMER_507 or MetaCyc_GHKW_2011_MONOMER_508 or MetaCyc_GHKW_2011_MONOMER_509 or MetaCyc_GHKW_2011_MONOMER_510 or MetaCyc_GHKW_2011_MONOMER_511 or MetaCyc_GHKW_2011_MONOMER_512 or MetaCyc_GHKW_2011_MONOMER_513 or MetaCyc_GHKW_2011_MONOMER_514 or MetaCyc_GHKW_2011_MONOMER_515 or MetaCyc_GHKW_2011_MONOMER_516 or MetaCyc_GHKW_2011_MONOMER_517 or MetaCyc_GHKW_2011_MONOMER_518 or MetaCyc_GHKW_2011_MONOMER_519 or MetaCyc_GHKW_2011_MONOMER_520 or MetaCyc_GHKW_2011_MONOMER_521 or MetaCyc_GHKW_2011_MONOMER_522 or MetaCyc_GHKW_2011_MONOMER_523 or MetaCyc_GHKW_2011_MONOMER_524 or MetaCyc_GHKW_2011_MONOMER_525 or MetaCyc_GHKW_2011_MONOMER_526 or MetaCyc_GHKW_2011_MONOMER_527 or MetaCyc_GHKW_2011_MONOMER_528 or MetaCyc_GHKW_2011_MONOMER_529 or MetaCyc_GHKW_2011_MONOMER_530 or MetaCyc_GHKW_2011_MONOMER_531 or MetaCyc_GHKW_2011_MONOMER_532 or MetaCyc_GHKW_2011_MONOMER_533 or MetaCyc_GHKW_2011_MONOMER_534 or MetaCyc_GHKW_2011_MONOMER_535 or MetaCyc_GHKW_2011_MONOMER_536 or MetaCyc_GHKW_2011_MONOMER_537 or MetaCyc_GHKW_2011_MONOMER_538 or MetaCyc_GHKW_2011_MONOMER_539 or MetaCyc_GHKW_2011_MONOMER_540 or MetaCyc_GHKW_2011_MONOMER_541 or MetaCyc_GHKW_2011_MONOMER_542 or MetaCyc_GHKW_2011_MONOMER_543 or MetaCyc_GHKW_2011_MONOMER_544 or MetaCyc_GHKW_2011_MONOMER_545 or MetaCyc_GHKW_2011_MONOMER_546 or MetaCyc_GHKW_2011_MONOMER_547 or MetaCyc_GHKW_2011_MONOMER_548 or MetaCyc_GHKW_2011_MONOMER_549 or MetaCyc_GHKW_2011_MONOMER_550 or MetaCyc_GHKW_2011_MONOMER_551 or MetaCyc_GHKW_2011_MONOMER_552 or MetaCyc_GHKW_2011_MONOMER_553 or MetaCyc_GHKW_2011_MONOMER_554 or MetaCyc_GHKW_2011_MONOMER_555 or MetaCyc_GHKW_2011_MONOMER_556 or MetaCyc_GHKW_2011_MONOMER_557 or MetaCyc_GHKW_2011_MONOMER_558 or MetaCyc_GHKW_2011_MONOMER_559 or MetaCyc_GHKW_2011_MONOMER_560 or MetaCyc_GHKW_2011_MONOMER_561 or MetaCyc_GHKW_2011_MONOMER_562 or MetaCyc_GHKW_2011_MONOMER_563 or MetaCyc_GHKW_2011_MONOMER_564 or MetaCyc_GHKW_2011_MONOMER_565 or MetaCyc_GHKW_2011_MONOMER_566 or MetaCyc_GHKW_2011_MONOMER_567 or MetaCyc_GHKW_2011_MONOMER_568 or MetaCyc_GHKW_2011_MONOMER_569 or MetaCyc_GHKW_2011_MONOMER_570 or MetaCyc_GHKW_2011_MONOMER_571 or MetaCyc_GHKW_2011_MONOMER_572 or MetaCyc_GHKW_2011_MONOMER_573 or MetaCyc_GHKW_2011_MONOMER_574 or MetaCyc_GHKW_2011_MONOMER_575 or MetaCyc_GHKW_2011_MONOMER_576 or MetaCyc_GHKW_2011_MONOMER_577 or MetaCyc_GHKW_2011_MONOMER_578 or MetaCyc_GHKW_2011_MONOMER_579 or MetaCyc_GHKW_2011_MONOMER_580 or MetaCyc_GHKW_2011_MONOMER_581 or MetaCyc_GHKW_2011_MONOMER_582 or MetaCyc_GHKW_2011_MONOMER_583 or MetaCyc_GHKW_2011_MONOMER_584 or MetaCyc_GHKW_2011_MONOMER_585 or MetaCyc_GHKW_2011_MONOMER_586 or MetaCyc_GHKW_2011_MONOMER_587 or MetaCyc_GHKW_2011_MONOMER_588 or MetaCyc_GHKW_2011_MONOMER_589 or MetaCyc_GHKW_2011_MONOMER_590 or MetaCyc_GHKW_2011_MONOMER_591 or MetaCyc_GHKW_2011_MONOMER_592 or MetaCyc_GHKW_2011_MONOMER_593 or MetaCyc_GHKW_2011_MONOMER_594 or MetaCyc_GHKW_2011_MONOMER_595 or MetaCyc_GHKW_2011_MONOMER_596 or MetaCyc_GHKW_2011_MONOMER_597 or MetaCyc_GHKW_2011_MONOMER_598 or MetaCyc_GHKW_2011_MONOMER_599 or MetaCyc_GHKW_2011_MONOMER_600 or MetaCyc_GHKW_2011_MONOMER_601 or MetaCyc_GHKW_2011_MONOMER_602 or MetaCyc_GHKW_2011_MONOMER_603 or MetaCyc_GHKW_2011_MONOMER_604 or MetaCyc_GHKW_2011_MONOMER_605 or MetaCyc_GHKW_2011_MONOMER_606 or MetaCyc_GHKW_2011_MONOMER_607 or MetaCyc_GHKW_2011_MONOMER_608 or MetaCyc_GHKW_2011_MONOMER_609 or MetaCyc_GHKW_2011_MONOMER_610 or MetaCyc_GHKW_2011_MONOMER_611 or MetaCyc_GHKW_2011_MONOMER_612 or MetaCyc_GHKW_2011_MONOMER_613 or MetaCyc_GHKW_2011_MONOMER_614 or MetaCyc_GHKW_2011_MONOMER_615 or MetaCyc_GHKW_2011_MONOMER_616 or MetaCyc_GHKW_2011_MONOMER_617 or MetaCyc_GHKW_2011_MONOMER_618 or MetaCyc_GHKW_2011_MONOMER_619 or MetaCyc_GHKW_2011_MONOMER_620 or MetaCyc_GHKW_2011_MONOMER_621 or MetaCyc_GHKW_2011_MONOMER_622 or MetaCyc_GHKW_2011_MONOMER_623 or MetaCyc_GHKW_2011_MONOMER_624 or MetaCyc_GHKW_2011_MONOMER_625 or MetaCyc_GHKW_2011_MONOMER_626 or MetaCyc_GHKW_2011_MONOMER_627 or MetaCyc_GHKW_2011_MONOMER_628 or MetaCyc_GHKW_2011_MONOMER_629 or MetaCyc_GHKW_2011_MONOMER_630 or MetaCyc_GHKW_2011_MONOMER_631 or MetaCyc_GHKW_2011_MONOMER_632 or MetaCyc_GHKW_2011_MONOMER_633 or MetaCyc_GHKW_2011_MONOMER_634 or MetaCyc_GHKW_2011_MONOMER_635 or MetaCyc_GHKW_2011_MONOMER_636 or MetaCyc_GHKW_2011_MONOMER_637 or MetaCyc_GHKW_2011_MONOMER_638 or MetaCyc_GHKW_2011_MONOMER_639 or MetaCyc_GHKW_2011_MONOMER_640 or MetaCyc_GHKW_2011_MONOMER_641 or MetaCyc_GHKW_2011_MONOMER_642 or MetaCyc_GHKW_2011_MONOMER_643 or MetaCyc_GHKW_2011_MONOMER_644 or MetaCyc_GHKW_2011_MONOMER_645 or MetaCyc_GHKW_2011_MONOMER_646 or MetaCyc_GHKW_2011_MONOMER_647 or MetaCyc_GHKW_2011_MONOMER_648 or MetaCyc_GHKW_2011_MONOMER_649 or MetaCyc_GHKW_2011_MONOMER_650 or MetaCyc_GHKW_2011_MONOMER_651 or MetaCyc_GHKW_2011_MONOMER_652 or MetaCyc_GHKW_2011_MONOMER_653 or MetaCyc_GHKW_2011_MONOMER_654 or MetaCyc_GHKW_2011_MONOMER_655 or MetaCyc_GHKW_2011_MONOMER_656 or MetaCyc_GHKW_2011_MONOMER_657 or MetaCyc_GHKW_2011_MONOMER_658 or MetaCyc_GHKW_2011_MONOMER_659 or MetaCyc_GHKW_2011_MONOMER_660 or MetaCyc_GHKW_2011_MONOMER_661 or MetaCyc_GHKW_2011_MONOMER_662 or MetaCyc_GHKW_2011_MONOMER_663 or MetaCyc_GHKW_2011_MONOMER_664 or MetaCyc_GHKW_2011_MONOMER_665 or MetaCyc_GHKW_2011_MONOMER_666 or MetaCyc_GHKW_2011_MONOMER_667 or MetaCyc_GHKW_2011_MONOMER_668 or MetaCyc_GHKW_2011_MONOMER_669 or MetaCyc_GHKW_2011_MONOMER_670 or MetaCyc_GHKW_2011_MONOMER_671 or MetaCyc_GHKW_2011_MONOMER_672 or MetaCyc_GHKW_2011_MONOMER_673 or MetaCyc_GHKW_2011_MONOMER_674 or MetaCyc_GHKW_2011_MONOMER_675 or MetaCyc_GHKW_2011_MONOMER_676 or MetaCyc_GHKW_2011_MONOMER_677 or MetaCyc_GHKW_2011_MONOMER_678 or MetaCyc_GHKW_2011_MONOMER_679 or MetaCyc_GHKW_2011_MONOMER_680 or MetaCyc_GHKW_2011_MONOMER_681 or MetaCyc_GHKW_2011_MONOMER_682 or MetaCyc_GHKW_2011_MONOMER_683 or MetaCyc_GHKW_2011_MONOMER_684 or MetaCyc_GHKW_2011_MONOMER_685 or MetaCyc_GHKW_2011_MONOMER_686 or MetaCyc_GHKW_2011_MONOMER_687 or MetaCyc_GHKW_2011_MONOMER_688 or MetaCyc_GHKW_2011_MONOMER_689 or MetaCyc_GHKW_2011_MONOMER_690 or MetaCyc_GHKW_2011_MONOMER_691 or MetaCyc_GHKW_2011_MONOMER_692 or MetaCyc_GHKW_2011_MONOMER_693 or MetaCyc_GHKW_2011_MONOMER_694 or MetaCyc_GHKW_2011_MONOMER_695 or MetaCyc_GHKW_2011_MONOMER_696 or MetaCyc_GHKW_2011_MONOMER_697 or MetaCyc_GHKW_2011_MONOMER_698 or MetaCyc_GHKW_2011_MONOMER_699 or MetaCyc_GHKW_2011_MONOMER_700